Organism: Mus musculus
Category: Metabolic

Description:
A triglyceride (TG, triacylglycerol, TAG, or triacylglyceride) is an ester derived from glycerol and three fatty acids. Triglycerides are the main constituents of body fat in humans and other animals, as well as vegetable fat. They are also present in the blood to enable the bidirectional transference of adipose fat and blood glucose from the liver, and are a major component of human skin oils (Wikipedia). De novo biosynthesis of triglycerides is also known as the phosphatidic acid pathway, and it is mainly associated with the liver and adipose tissue. All membrane-localized enzymes are coloured dark green in the image. First, dihydroxyacetone phosphate (or glycerone phosphate) from glycolysis is used by the cytosolic enzyme glycerol-3-phosphate dehydrogenase [NAD(+)] to synthesize sn-glycerol 3-phosphate. Second, the mitochondrial outer membrane enzyme glycerol-3-phosphate acyltransferase esterifies an acyl-group to the sn-1 position of sn-glycerol 3-phosphate to form 1-acyl-sn-glycerol 3-phosphate (lysophosphatidic acid or LPA). The next three steps are localized to the endoplasmic reticulum membrane. The enzyme 1-acyl-sn-glycerol-3-phosphate acyltransferase converts LPA into phosphatidic acid (1,2-diacyl-sn-glycerol 3-phosphate) by esterifying an acyl-group to the sn-2 position of the glycerol backbone. Next, magnesium-dependent phosphatidate phosphatase catalyzes the conversion of phosphatidic acid into diacylglycerol. Last, the enzyme diacylglycerol O-acyltransferase synthesizes triacylglycerol from diacylglycerol and a fatty acyl-CoA.

Steps:
1. NADH + Dihydroxyacetone phosphate + Hydrogen Ion => NAD + Glycerol 3-phosphate; enzyme: Glycerol-3-phosphate dehydrogenase [NAD(+)], cytoplasmic (Gpd1)
2. Docosanoyl-CoA + Glycerol 3-phosphate => Coenzyme A + LPA(22:0/0:0); enzyme: Glycerol-3-phosphate acyltransferase 1, mitochondrial (Gpam)
3. Transport: LPA(22:0/0:0) [Mitochondrial Outer Membrane] => LPA(22:0/0:0) [Endoplasmic Reticulum Membrane]
4. Octanoyl-CoA + LPA(22:0/0:0) => Coenzyme A + PA(22:0/8:0); enzyme: 1-acyl-sn-glycerol-3-phosphate acyltransferase beta (Agpat2)
5. Water + PA(22:0/8:0) => DG(22:0/8:0/0:0) + Phosphate; enzyme: Phosphatidate phosphatase LPIN1 (Lpin1)
6. DG(22:0/8:0/0:0) + Isoheptadecanoyl-CoA => Coenzyme A + TG(22:0/8:0/i-17:0); enzyme: Diacylglycerol O-acyltransferase 1 (Dgat1)

Linked pathways:
Glycolysis via Dihydroxyacetone phosphate

Proteins:
Diacylglycerol O-acyltransferase 1 (Dgat1, Q9Z2A7); Glycerol-3-phosphate acyltransferase 1, mitochondrial (Gpam, Q61586); Phosphatidate phosphatase LPIN1 (Lpin1, Q91ZP3); 1-acyl-sn-glycerol-3-phosphate acyltransferase beta (Agpat2, Q8K3K7); Glycerol-3-phosphate dehydrogenase [NAD(+)], cytoplasmic (Gpd1, P13707)

Metabolites:
Coenzyme A; DG(22:0/8:0/0:0); Dihydroxyacetone phosphate; Docosanoyl-CoA; Glycerol 3-phosphate; Hydrogen Ion; Isoheptadecanoyl-CoA; LPA(22:0/0:0); NAD; NADH; Octanoyl-CoA; PA(22:0/8:0); Phosphate; TG(22:0/8:0/i-17:0); Water

Pathway: De Novo Triacylglycerol Biosynthesis TG(22:0/8:0/i-17:0) (SMP0102594, PW103634)